# Sphingolipid metabolism - Paenibacillus sp. FSL H7-0737
KEGG pathway paej00600
Organism: Paenibacillus sp. FSL H7-0737 (Prokaryotes > Bacteria > Bacilli > Paenibacillus)
Derived from the reference map by orthology, which does not show that the pathway is active here.
Class: Metabolism > Lipid metabolism

[Reactions]
Digalactosylceramide => Galactosylceramide. Digalactosylceramide + H2O <=> Galactosylceramide + D-Galactose (R04019, EC 3.2.1.22). Catalysed by alpha-galactosidase: H70737_15775; alpha-galactosidase: H70737_08170, H70737_22690, H70737_07485, H70737_22745.
Sulfatide => Galactosylceramide. Sulfatide + H2O <=> Galactosylceramide + Sulfate (R04856, EC 3.1.6.1). Catalysed by arylsulfatase: H70737_17460, H70737_17455.
Glucosylceramide => N-Acylsphingosine. Glucosylceramide + H2O <=> D-Glucose + N-Acylsphingosine (R01498, EC 3.2.1.45). Catalysed by glucosylceramidase: H70737_02330, H70737_10925, H70737_10985.
Lactosylceramide => Glucosylceramide. Lactosylceramide + H2O <=> Glucosylceramide + D-Galactose (R03355, EC 3.2.1.23). Catalysed by beta-galactosidase: H70737_24525, H70737_14450, H70737_10875.
Gangliotriaosylceramide-II3 sulfate => Lactosylceramide sulfate. Gangliotriaosylceramide-II3 sulfate + H2O <=> Lactosylceramide sulfate + N-Acetyl-D-galactosamine (R12963, EC 3.2.1.52). Catalysed by hexosaminidase: H70737_09360, H70737_04765, H70737_17465.
Globoside => alpha-D-Galactosyl-(1->4)-beta-D-galactosyl-(1->4)-beta-D-glucosyl-(1<->1)-ceramide. alpha-D-Galactosyl-(1->4)-beta-D-galactosyl-(1->4)-beta-D-glucosyl-(1<->1)-ceramide + N-Acetyl-D-galactosamine <=> Globoside + H2O (R04184, EC 3.2.1.52). Catalysed by hexosaminidase: H70737_09360, H70737_04765, H70737_17465.
alpha-D-Galactosyl-(1->4)-beta-D-galactosyl-(1->4)-beta-D-glucosyl-(1<->1)-ceramide => Lactosylceramide. alpha-D-Galactosyl-(1->4)-beta-D-galactosyl-(1->4)-beta-D-glucosyl-(1<->1)-ceramide + H2O <=> D-Galactose + Lactosylceramide (R03618, EC 3.2.1.22). Catalysed by alpha-galactosidase: H70737_15775; alpha-galactosidase: H70737_08170, H70737_22690, H70737_07485, H70737_22745.
N-Acetyl-D-galactosaminyl-(N-acetylneuraminyl)-D-galactosyl-D-glucosylceramide => GM3. N-Acetyl-D-galactosaminyl-(N-acetylneuraminyl)-D-galactosyl-D-glucosylceramide + H2O <=> GM3 + N-Acetyl-D-galactosamine (R04586, EC 3.2.1.52). Catalysed by hexosaminidase: H70737_09360, H70737_04765, H70737_17465.
GA2 => Lactosylceramide. GA2 + H2O <=> Lactosylceramide + N-Acetyl-D-galactosamine (R03492, EC 3.2.1.52). Catalysed by hexosaminidase: H70737_09360, H70737_04765, H70737_17465.
D-Glucosylsphingosine => Sphingosine. D-Glucosylsphingosine + H2O <=> D-Glucose + Sphingosine (R13178, EC 3.2.1.45). Catalysed by glucosylceramidase: H70737_02330, H70737_10925, H70737_10985.
